Organism: Mus musculus
Category: Metabolite Pathway / Metabolic

## Reactions and transport
1. NADH + Dihydroxyacetone phosphate + Hydrogen Ion => NAD + Glycerol 3-phosphate; catalyst: Glycerol-3-phosphate dehydrogenase [NAD(+)], cytoplasmic (Gpd1)
2. alpha-Linolenoyl-CoA + Glycerol 3-phosphate => Coenzyme A + LPA(18:3(9Z,12Z,15Z)/0:0); catalyst: Glycerol-3-phosphate acyltransferase 1, mitochondrial (Gpam)
3. Transport: LPA(18:3(9Z,12Z,15Z)/0:0) [Mitochondrial Outer Membrane] => LPA(18:3(9Z,12Z,15Z)/0:0) [Endoplasmic Reticulum Membrane]
4. LPA(18:3(9Z,12Z,15Z)/0:0) + Eicosadienoyl-CoA => Coenzyme A + PA(18:3(9Z,12Z,15Z)/20:2(11Z,14Z)); catalyst: 1-acyl-sn-glycerol-3-phosphate acyltransferase beta (Agpat2)
5. Water + PA(18:3(9Z,12Z,15Z)/20:2(11Z,14Z)) => DG(18:3(9Z,12Z,15Z)/20:2(11Z,14Z)/0:0) + Phosphate; catalyst: Phosphatidate phosphatase LPIN1 (Lpin1)
6. DG(18:3(9Z,12Z,15Z)/20:2(11Z,14Z)/0:0) + Meadoyl-CoA => Coenzyme A + TG(18:3(9Z,12Z,15Z)/20:2(11Z,14Z)/20:3(5Z,8Z,11Z)); catalyst: Diacylglycerol O-acyltransferase 1 (Dgat1)

## Linked pathways
Glycolysis via Dihydroxyacetone phosphate

## Proteins
Diacylglycerol O-acyltransferase 1 (Dgat1, Q9Z2A7); Glycerol-3-phosphate acyltransferase 1, mitochondrial (Gpam, Q61586); Phosphatidate phosphatase LPIN1 (Lpin1, Q91ZP3); 1-acyl-sn-glycerol-3-phosphate acyltransferase beta (Agpat2, Q8K3K7); Glycerol-3-phosphate dehydrogenase [NAD(+)], cytoplasmic (Gpd1, P13707)

## Metabolites
Coenzyme A; DG(18:3(9Z,12Z,15Z)/20:2(11Z,14Z)/0:0); Dihydroxyacetone phosphate; Eicosadienoyl-CoA; Glycerol 3-phosphate; Hydrogen Ion; LPA(18:3(9Z,12Z,15Z)/0:0); Meadoyl-CoA; NAD; NADH; PA(18:3(9Z,12Z,15Z)/20:2(11Z,14Z)); Phosphate; TG(18:3(9Z,12Z,15Z)/20:2(11Z,14Z)/20:3(5Z,8Z,11Z)); Water; alpha-Linolenoyl-CoA

## Description
A triglyceride (TG, triacylglycerol, TAG, or triacylglyceride) is an ester derived from glycerol and three fatty acids. Triglycerides are the main constituents of body fat in humans and other animals, as well as vegetable fat. They are also present in the blood to enable the bidirectional transference of adipose fat and blood glucose from the liver, and are a major component of human skin oils (Wikipedia). De novo biosynthesis of triglycerides is also known as the phosphatidic acid pathway, and it is mainly associated with the liver and adipose tissue. All membrane-localized enzymes are coloured dark green in the image. First, dihydroxyacetone phosphate (or glycerone phosphate) from glycolysis is used by the cytosolic enzyme glycerol-3-phosphate dehydrogenase [NAD(+)] to synthesize sn-glycerol 3-phosphate. Second, the mitochondrial outer membrane enzyme glycerol-3-phosphate acyltransferase esterifies an acyl-group to the sn-1 position of sn-glycerol 3-phosphate to form 1-acyl-sn-glycerol 3-phosphate (lysophosphatidic acid or LPA). The next three steps are localized to the endoplasmic reticulum membrane. The enzyme 1-acyl-sn-glycerol-3-phosphate acyltransferase converts LPA into phosphatidic acid (1,2-diacyl-sn-glycerol 3-phosphate) by esterifying an acyl-group to the sn-2 position of the glycerol backbone. Next, magnesium-dependent phosphatidate phosphatase catalyzes the conversion of phosphatidic acid into diacylglycerol. Last, the enzyme diacylglycerol O-acyltransferase synthesizes triacylglycerol from diacylglycerol and a fatty acyl-CoA.

## References
PMID 8944226, PMID 3027100, PMID 3755721, PMID 3015943, PMID 11792863, PMID 11138012, PMID 16141072

Pathway: De Novo Triacylglycerol Biosynthesis TG(18:3(9Z,12Z,15Z)/20:2(11Z,14Z)/20:3(5Z,8Z,11Z)) (SMP0067144, PW068154)